One subsystem of output_orthofinder_from_UTI89 (PaulineGHG/aucomana), a genome-scale metabolic model of an organism or community that the file does not name: 5 reactions and 4 genes.

reaction | equation | compartment | EC | gene rule | PMID
UDP-2,3-diacylglucosamine hydrolase | UDP-2-N-[(3R)-3-hydroxy-16-methylhexadecanoyl]-3-O-[(3R)-3-hydroxyhexadecanoyl]-α-D-glucosamine + H2O -> lipid X (P. gingivalis) + UMP + 2 H+ | cytosol | - | LF82_1228 | -
lipid-A-disaccharide synthase | lipid X (P. gingivalis) + UDP-2-N-[(3R)-3-hydroxy-15-methylhexadecanoyl]-3-O-[(3R)-3-hydroxy-13-methyltetradecanoyl]-α-D-glucosamine -> lipid A disaccharide (P. gingivalis) + UDP + H+ | cytosol | - | LF82_1225 | -
tetraacyldisaccharide 4'-kinase | lipid A disaccharide (P. gingivalis) + ATP -> ADP + H+ + lipid IVA (P. gingivalis) | cytosol | - | LF82_1229 | -
UDP-N-acetylglucosamine acetyltransferase | UDP-N-acetyl-α-D-glucosamine + a (3R)-3-hydroxy-13-methyltetradecanoyl-[acp] -> UDP-3-O-[(3R)-3-hydroxy-13-methyltetradecanoyl]-N-acetyl-α-D-glucosamine + a soluble [acyl-carrier protein] | cytosol | - | LF82_1224 | -
UDP-N-acetylglucosamine acetyltransferase | UDP-N-acetyl-α-D-glucosamine + a (3R)-3-hydroxyhexadecanoyl-[acyl-carrier protein] -> UDP-3-O-[(3R)-3-hydroxyhexanoyl]-N-acetyl-α-D-glucosamine + a soluble [acyl-carrier protein] | cytosol | - | LF82_1224 | -

Genes: LF82_1225, LF82_1229, LF82_1228, LF82_1224

Subsystem: lipid IVA biosynthesis (P. gingivalis)